One subsystem of Arnold2014_M_Cntl (HAHerrmann/FluxSamplingCol0Fum2), a genome-scale metabolic model of Arabidopsis thaliana: 89 reactions.

- Malonyl-acyl-carrier-protein → H+, proton + Acyl-carrier protein in the chloroplast. Export fatty acid precursor, no gene assigned.
Boundary reactions, cytosol, leaves the system: O2, oxygen; Alanine; Arginine; Asparagine; Aspartate; Cysteine; Glutamine; Glutamate; Glycine; Histidine; Isoleucine; Leucine; Lysine; Methionine; Phenylalanine; Proline; Serine; Threonine; Tryptophan; Tyrosine; Valine; Glucose; Fructose; Sucrose; Cellulose, 3 repeat units; Maltose; Trehalose.
Boundary reactions, chloroplast, leaves the system: Alanine; Arginine; Asparagine; Aspartate; Cysteine; Glutamine; Glutamate; Glycine; Histidine; Isoleucine; Leucine; Lysine; Methionine; Phenylalanine; Proline; Serine; Threonine; Tryptophan; Tyrosine; Valine; Starch, X+3 glucose units.
Boundary reactions, mitochondrion, leaves the system: Alanine; Arginine; Asparagine; Aspartate; Cysteine; Glutamine; Glutamate; Glycine; Histidine; Isoleucine; Leucine; Lysine; Methionine; Phenylalanine; Proline; Serine; Threonine; Tryptophan; Tyrosine; Valine.
Boundary reactions, peroxisome, leaves the system: Alanine; Arginine; Asparagine; Aspartate; Cysteine; Glutamine; Glutamate; Glycine; Histidine; Isoleucine; Leucine; Lysine; Methionine; Phenylalanine; Proline; Serine; Threonine; Tryptophan; Tyrosine; Valine.

Subsystem: export